A KEGG organism pathway
Organism: Leuconostoc mesenteroides KFRI-MG (Prokaryotes > Bacteria > Bacilli > Leuconostoc)
Projected from a reference pathway through KEGG orthologs, so not all of it need apply to this organism.

[Reaction sequence 1]
1. UDP => dUDP. dUDP + Thioredoxin disulfide + H2O <=> Thioredoxin + UDP (R02018, EC 1.17.4.1). Catalysed by ribonucleoside-diphosphate reductase alpha chain: LMES_0199; ribonucleoside-diphosphate reductase beta chain: LMES_0201.
2. dUDP <=> dUTP. ATP + dUDP <=> ADP + dUTP (R02331, EC 2.7.4.6). Catalysed by nucleoside-diphosphate kinase: LMES_1356.
3. dUTP => dUMP. dUTP + H2O <=> dUMP + Diphosphate (R02100, EC 3.6.1.23). Catalysed by dUTP diphosphatase: LMES_0127.
4. dUMP => dTMP. dUMP + 5,10-Methylenetetrahydrofolate <=> Dihydrofolate + dTMP (R02101, EC 2.1.1.45). Catalysed by thymidylate synthase: LMES_1233, LMES_0392.
5. dTMP => dTDP. ATP + dTMP <=> ADP + dTDP (R02094, EC 2.7.4.9). Catalysed by dTMP kinase: LMES_0223.
6. dTDP <=> dTTP. ATP + dTDP <=> ADP + dTTP (R02093, EC 2.7.4.6). Catalysed by nucleoside-diphosphate kinase: LMES_1356.

[Reaction sequence 2]
1. UMP <=> UDP. ATP + UMP <=> ADP + UDP (R00158, EC 2.7.4.22). Catalysed by uridylate kinase: LMES_1006.
2. UDP <=> UTP. ATP + UDP <=> ADP + UTP (R00156, EC 2.7.4.6). Catalysed by nucleoside-diphosphate kinase: LMES_1356.
3. UTP => CTP. ATP + UTP + Ammonia <=> ADP + Orthophosphate + CTP (R00571, EC 6.3.4.2). Catalysed by CTP synthase: LMES_0449. Alternatively: ATP + UTP + L-Glutamine + H2O <=> ADP + Orthophosphate + CTP + L-Glutamate (R00573, EC 6.3.4.2). Catalysed by CTP synthase: LMES_0449.
4. CTP <=> CDP. ATP + CDP <=> ADP + CTP (R00570, EC 2.7.4.6). Catalysed by nucleoside-diphosphate kinase: LMES_1356.

[Reaction sequence 3]
1. ADP => dADP. dADP + Thioredoxin disulfide + H2O <=> Thioredoxin + ADP (R02017, EC 1.17.4.1). Catalysed by ribonucleoside-diphosphate reductase alpha chain: LMES_0199; ribonucleoside-diphosphate reductase beta chain: LMES_0201.
2. dADP => dATP. ATP + dADP <=> ADP + dATP (R01137, EC 2.7.4.6). Catalysed by nucleoside-diphosphate kinase: LMES_1356.
3. New starting compound: GDP => dGDP. dGDP + Thioredoxin disulfide + H2O <=> GDP + Thioredoxin (R02019, EC 1.17.4.1). Catalysed by ribonucleoside-diphosphate reductase alpha chain: LMES_0199; ribonucleoside-diphosphate reductase beta chain: LMES_0201.
4. dGDP => dGTP. ATP + dGDP <=> ADP + dGTP (R01857, EC 2.7.4.6). Catalysed by nucleoside-diphosphate kinase: LMES_1356.
5. New starting compound: CDP => dCDP. dCDP + Thioredoxin disulfide + H2O <=> Thioredoxin + CDP (R02024, EC 1.17.4.1). Catalysed by ribonucleoside-diphosphate reductase alpha chain: LMES_0199; ribonucleoside-diphosphate reductase beta chain: LMES_0201.
6. dCDP <=> dCTP. ATP + dCDP <=> ADP + dCTP (R02326, EC 2.7.4.6). Catalysed by nucleoside-diphosphate kinase: LMES_1356.
7. New starting compound: UDP => dUDP. Reaction R02018 (LMES_0199, LMES_0201), as in step 1 of reaction sequence 1.
8. dUDP <=> dUTP. Reaction R02331 (LMES_1356), as in step 2 of reaction sequence 1.

[Reaction sequence 4]
1. L-Glutamine => Carbamoyl phosphate. 2 ATP + L-Glutamine + HCO3- + H2O <=> 2 ADP + Orthophosphate + L-Glutamate + Carbamoyl phosphate (R00575, EC 6.3.5.5). Catalysed by carbamoyl-phosphate synthase large subunit: LMES_1016, LMES_1148; carbamoyl-phosphate synthase small subunit: LMES_1017, LMES_1149.
2. Carbamoyl phosphate => N-Carbamoyl-L-aspartate. Carbamoyl phosphate + L-Aspartate <=> Orthophosphate + N-Carbamoyl-L-aspartate (R01397, EC 2.1.3.2). Catalysed by aspartate carbamoyltransferase catalytic subunit: LMES_1019.
3. N-Carbamoyl-L-aspartate <=> (S)-Dihydroorotate. (S)-Dihydroorotate + H2O <=> N-Carbamoyl-L-aspartate (R01993, EC 3.5.2.3). Catalysed by dihydroorotase: LMES_1018.
4. (S)-Dihydroorotate <=> Orotate. (S)-Dihydroorotate + Fumarate <=> Orotate + Succinate (R01867, EC 1.3.98.1). Catalysed by dihydroorotate dehydrogenase (fumarate): LMES_1061.
5. Orotate + 5-Phospho-alpha-D-ribose 1-diphosphate <=> Orotidine 5'-phosphate. Orotidine 5'-phosphate + Diphosphate <=> Orotate + 5-Phospho-alpha-D-ribose 1-diphosphate (R01870, EC 2.4.2.10). Catalysed by orotate phosphoribosyltransferase: LMES_1014.
6. Orotidine 5'-phosphate => UMP. Orotidine 5'-phosphate <=> UMP + CO2 (R00965, EC 4.1.1.23). Catalysed by orotidine-5'-phosphate decarboxylase: LMES_1015.

[Further reactions]
  Uracil => UMP. UMP + Diphosphate <=> Uracil + 5-Phospho-alpha-D-ribose 1-diphosphate (R00966, EC 2.4.2.9). Catalysed by uracil phosphoribosyltransferase: LMES_1218; pyrimidine operon attenuation protein / uracil phosphoribosyltransferase: LMES_1150.
  dUMP => dUDP. ATP + dUMP <=> ADP + dUDP (R02098, EC 2.7.4.9). Catalysed by dTMP kinase: LMES_0223.
  Deoxyuridine => dUMP. ATP + Deoxyuridine <=> ADP + dUMP (R02099, EC 2.7.1.21). Catalysed by thymidine kinase: LMES_1552.
  Thymidine => dTMP. ATP + Thymidine <=> ADP + dTMP (R01567, EC 2.7.1.21). Catalysed by thymidine kinase: LMES_1552.
  UTP => dUTP. UTP + Formate <=> dUTP + CO2 + H2O (R11635, EC 1.1.98.6). Catalysed by ribonucleoside-triphosphate reductase (formate): LMES_1322.
  CMP <=> CDP. ATP + CMP <=> ADP + CDP (R00512, EC 2.7.4.25). Catalysed by CMP/dCMP kinase: LMES_1076.
  dCMP => dUMP. dCMP + H2O <=> dUMP + Ammonia (R01663, EC 3.5.4.12). Catalysed by dCMP deaminase: LMES_0393.
  dCMP <=> dCDP. ATP + dCMP <=> ADP + dCDP (R01665, EC 2.7.4.25). Catalysed by CMP/dCMP kinase: LMES_1076.
  2'-Deoxy-5-hydroxymethylcytidine-5'-diphosphate => 2'-Deoxy-5-hydroxymethylcytidine-5'-triphosphate. 2'-Deoxy-5-hydroxymethylcytidine-5'-diphosphate + ATP <=> 2'-Deoxy-5-hydroxymethylcytidine-5'-triphosphate + ADP (R00139, EC 2.7.4.6). Catalysed by nucleoside-diphosphate kinase: LMES_1356.
  Deoxycytidine => Deoxyuridine. Deoxycytidine + H2O <=> Deoxyuridine + Ammonia (R02485, EC 3.5.4.5). Catalysed by cytidine deaminase: LMES_0377, LMES_0951.
  Cytidine => Uridine. Cytidine + H2O <=> Uridine + Ammonia (R01878, EC 3.5.4.5). Catalysed by cytidine deaminase: LMES_0377, LMES_0951.
  CTP => dCTP. CTP + Formate <=> dCTP + CO2 + H2O (R11636, EC 1.1.98.6). Catalysed by ribonucleoside-triphosphate reductase (formate): LMES_1322.

[Compounds on the reference map, across all species]
UDP; DNA; RNA; CMP; CTP; L-Glutamine; UTP; Urea; beta-Alanine; UMP; Uracil; CDP; 5-Phospho-alpha-D-ribose 1-diphosphate; Carbamoyl phosphate; Thymine; Thymidine; 3-Oxopropanoate; dCMP; Orotate; Uridine; (S)-Dihydroorotate; dTDP; dTMP; dUMP; Cytosine; Malonate; 5,6-Dihydrouracil; N-Carbamoyl-L-aspartate; dCTP; dTTP; dUTP; Cytidine; Deoxyuridine; 2-Deoxy-D-ribose 1-phosphate; dCDP; Barbiturate; Deoxycytidine; 3',5'-Cyclic CMP; 3-Hydroxypropanoate; Orotidine 5'-phosphate; Pseudouridine 5'-phosphate; (R)-3-Amino-2-methylpropanoate; dUDP; 3'-UMP; Carbamate; Pseudouridine; Methylmalonate; 2',3'-Cyclic CMP; 2',3'-Cyclic UMP; 5-Methylcytosine; 3-Ureidopropionate; 5-Hydroxymethyldeoxycytidylate; 5-Methylbarbiturate; 3'-CMP; P1,P4-Bis(5'-uridyl) tetraphosphate; 2'-Deoxy-5-hydroxymethylcytidine-5'-diphosphate; 2'-Deoxy-5-hydroxymethylcytidine-5'-triphosphate; 3-Oxo-3-ureidopropanoate; (Z)-3-Ureidoacrylate peracid; (Z)-3-Peroxyaminoacrylate; Aminoacrylate; Ureidoacrylate; 3-Oxo-3-ureidoisobutyrate; (R)-5,6-Dihydrothymine; (R)-3-Ureidoisobutyrate; 3',5'-Cyclic UMP

This pathway is Pyrimidine metabolism - Leuconostoc mesenteroides KFRI-MG.
KEGG pathway lmk00240
Class: Metabolism > Nucleotide metabolism

[Modules complete in this genome]
  Pyrimidine ribonucleotide biosynthesis, UMP => UDP/UTP,CDP/CTP (M00052)
  Deoxyribonucleotide biosynthesis, ADP/GDP/CDP/UDP => dATP/dGTP/dCTP/dUTP (M00053)
  Pyrimidine deoxyribonucleotide biosynthesis, UDP => dTTP (M00938)

[Related pathways]
  Pentose phosphate pathway; Arginine biosynthesis; Alanine, aspartate and glutamate metabolism; Valine, leucine and isoleucine degradation
